Path2Models BMID000000142789: Thiamine metabolism
Organism: Streptococcus mutans GS-5
5 reactions and 5 genes.
The model assigns no subsystems; reactions are grouped by the KEGG pathway of their KEGG reaction, so a group may be only a fragment of its pathway. Arrows are two-way because the pipeline did not curate directions.

- Thiamin triphosphate + ADP <-> ATP + Thiamine diphosphate in the intracellular. ATP:thiamine-diphosphate phosphotransferase (EC 2.7.4.15, 2.7.6.2), encoded by SMUGS5_01450.
- H(+) + AMP + Thiamine diphosphate <-> ATP + Thiamine in the intracellular. ATP:thiamine diphosphotransferase (EC 2.7.6.2), encoded by SMUGS5_01450.
- Thiamin triphosphate + H2O <-> H(+) + Thiamine diphosphate + phosphate in the intracellular. Thiamin-triphosphate phosphohydrolase (EC 3.6.1.28), encoded by SMUGS5_01450.
- L-cysteine zwitterion + [Enzyme]-cysteine <-> L-alanine zwitterion + [Enzyme]-S-sulfanylcysteine in the intracellular. L-cysteine:[ThiI] sulfurtransferase (EC 2.8.1.7), encoded by SMUGS5_00975 or SMUGS5_03730 or SMUGS5_04625.
- [Enzyme]-S-sulfanylcysteine + C15813 <-> C15814 in the intracellular. R07461, encoded by SMUGS5_03735.